Transport in Saccharomyces cerevisiae S288C (part 28 of 50)
Subsystem of modelSCE_EST (edkerk/pcSecYeastSpecies), a genome-scale metabolic model of Saccharomyces cerevisiae S288C. It holds 9745 reactions and 290 genes.
The model file names no subsystems; reactions are grouped by the subsystem or pathway that their identifiers have in BiGG, VMH, KEGG or MetaCyc, so a group may be only a fragment of its pathway.

reaction | equation | compartment | EC | gene rule | PMID
r_1114_complex_formation | YIR028W_folding [cell envelope] => r_1114_complex [cytoplasm] | several | - | - | -
YIR037W_Post_translation_PSTA_sec_BIP_NEFS_complex | 4 H2O [cytoplasm] + 4 ATP [cytoplasm] + YIR037W_translocate_3 [cytoplasm] => 4 H+ [cytoplasm] + 4 phosphate [cytoplasm] + 4 ADP [cytoplasm] + YIR037W [endoplasmic reticulum] | several | - | - | -
YIR037W_ERADL_sec_Sbh1p_Sss1p_Ssh1p_Cdc48p_Ubx2p_Ufd1p_Npl4p_complex: YIR037W_DSB_Survaliancecplx formation of misfoled protein_Yos9p_Hrd1p_Hrd3p | 8 Ubiquitin_for_Transfer [cytoplasm] + YIR037W_DSB_misf_G5 [endoplasmic reticulum] => 8 Ubiquitin [cytoplasm] + YIR037W_DSB_misf_G6 [cytoplasm] | several | - | - | -
YIR037W_COPII_ERGL_sec_Sec13p_Sec31p_Sec16p_Sed4p_Sec5p_Sec17p_complex: YIR037W_DSB_COPII_common_ERGLA_Sec12p_Sar1p_Sec23p_Sec24p_Erv29p COPII formation | YIR037W_DSB_COP_coated [endoplasmic reticulum] => YIR037W_DSB_COP_coated [cytoplasm] | several | - | - | -
YIR037W_COPII_ERGL_sec_Ypt1p_Uso1p_bug1p_Bet3p_Bet5p_Trs20p_Trs23p_Trs31p_Trs33p_complex: YIR037W_DSB_COPII_common_ERGLA_Ypt1p_Uso1p_bug1p_Bet3p_Bet5p_Trs20p_Trs23p_Trs31p_Trs33p COPII fusion | H2O [cytoplasm] + GTP [cytoplasm] + YIR037W_DSB_COP_coated [cytoplasm] => H+ [cytoplasm] + phosphate [cytoplasm] + GDP [cytoplasm] + YIR037W_DSB [Golgi] | several | - | - | -
YIR037W_transportFromGolgiToOthercompartment: YIR037W DSB mature transportFromGolgiToOthercompartment | YIR037W_DSB_mature [Golgi] => YIR037W_folding [cytoplasm] | several | - | - | -
YIR038C_Post_translation_PSTA_sec_BIP_NEFS_complex | 6 H2O [cytoplasm] + 6 ATP [cytoplasm] + YIR038C_translocate_3 [cytoplasm] => 6 H+ [cytoplasm] + 6 phosphate [cytoplasm] + 6 ADP [cytoplasm] + YIR038C [endoplasmic reticulum] | several | - | - | -
YIR038C_ERADL_sec_Sbh1p_Sss1p_Ssh1p_Cdc48p_Ubx2p_Ufd1p_Npl4p_complex: YIR038C_Survaliancecplx formation of misfoled protein_Yos9p_Hrd1p_Hrd3p | 8 Ubiquitin_for_Transfer [cytoplasm] + YIR038C_misf_G5 [endoplasmic reticulum] => 8 Ubiquitin [cytoplasm] + YIR038C_misf_G6 [cytoplasm] | several | - | - | -
YIR038C_COPII_ERGL_sec_Sec13p_Sec31p_Sec16p_Sed4p_Sec5p_Sec17p_complex: YIR038C_COPII_common_ERGLA_Sec12p_Sar1p_Sec23p_Sec24p_Erv29p COPII formation | YIR038C_COP_coated [endoplasmic reticulum] => YIR038C_COP_coated [cytoplasm] | several | - | - | -
YIR038C_COPII_ERGL_sec_Ypt1p_Uso1p_bug1p_Bet3p_Bet5p_Trs20p_Trs23p_Trs31p_Trs33p_complex: YIR038C_COPII_common_ERGLA_Ypt1p_Uso1p_bug1p_Bet3p_Bet5p_Trs20p_Trs23p_Trs31p_Trs33p COPII fusion | H2O [cytoplasm] + GTP [cytoplasm] + YIR038C_COP_coated [cytoplasm] => H+ [cytoplasm] + phosphate [cytoplasm] + GDP [cytoplasm] + YIR038C [Golgi] | several | - | - | -
YIR038C_GLER_COPI_formation_sec_Arf1p_Gea1p_Gea2p_Rer1p_Erd2p_Cop1p_Sec26p_Sec27p_Sec21p_Ret2p_Sec28p_Ret3p_complex: YIR038C mature GLER COPI formation Arf1p Gea1p Gea2p Rer1p Erd2p Cop1p Sec26p Sec27p Sec21p Ret2p Sec28p Ret3p | 2 H2O [cytoplasm] + 2 GTP [cytoplasm] + YIR038C_mature [Golgi] => 2 H+ [cytoplasm] + 2 phosphate [cytoplasm] + 2 GDP [cytoplasm] + YIR038C_mature_COPI_G1 [cytoplasm] | several | - | - | -
YIR038C_GLER_COPI_uncoating_and_fission_sec_Rer1p_Ret2p_Cop1p_Sec27p_Sec21p_Bet1p_complex: YIR038C mature GLER COPI uncoating and fission Rer1p Ret2p Cop1p Sec27p Sec21p Bet1p | YIR038C_mature_COPI_G1 [cytoplasm] => YIR038C_mature [endoplasmic reticulum] | several | - | - | -
YIR038C_GLER3_Final_demand: YIR038C_mature_GLER3_final demand | YIR038C_mature [endoplasmic reticulum] => YIR038C_folding [endoplasmic reticulum membrane] | several | - | - | -
r_4199_fwd_complex_formation | YIR038C_folding [endoplasmic reticulum membrane] => r_4199_fwd_complex [cytoplasm] | several | - | - | -
r_4199_rvs_complex_formation | YIR038C_folding [endoplasmic reticulum membrane] => r_4199_rvs_complex [cytoplasm] | several | - | - | -
YJL003W_importing_m: Importing YJL003W into m | YJL003W_peptide [cytoplasm] => YJL003W_peptide [mitochondrion] | several | - | - | -
YJL003W_subunit_export_m: export YJL003W subunit from m | YJL003W_subunit [mitochondrion] => YJL003W_subunit [cytoplasm] | several | - | - | -
YJL026W_importing_n: Importing YJL026W into n | YJL026W_peptide [cytoplasm] => YJL026W_peptide [nucleus] | several | - | - | -
YJL026W_subunit_export_n: export YJL026W subunit from n | YJL026W_subunit [nucleus] => YJL026W_subunit [cytoplasm] | several | - | - | -
YJL045W_importing_m: Importing YJL045W into m | YJL045W_peptide [cytoplasm] => YJL045W_peptide [mitochondrion] | several | - | - | -
YJL045W_subunit_export_m: export YJL045W subunit from m | YJL045W_subunit [mitochondrion] => YJL045W_subunit [cytoplasm] | several | - | - | -
YJL046W_importing_m: Importing YJL046W into m | YJL046W_peptide [cytoplasm] => YJL046W_peptide [mitochondrion] | several | - | - | -
YJL046W_subunit_export_m: export YJL046W subunit from m | YJL046W_subunit [mitochondrion] => YJL046W_subunit [cytoplasm] | several | - | - | -
YJL062W_co_translation_TC_sec_SPC_complex: YJL062W Signal peptidase | H2O [cytoplasm] + YJL062W_translocate_3 [cytoplasm] => YJL062W [endoplasmic reticulum] + YJL062W_sp [endoplasmic reticulum] | several | - | - | -
YJL062W_export_sp_to_c: YJL062W_export sp to cytosol | YJL062W_sp [endoplasmic reticulum] => YJL062W_sp [cytoplasm] | several | - | - | -
YJL062W_GPIRII_sec_Bst1p_complex: YJL062W_GPI_removes the acyl chain from the inositol_Bst1p | YJL062W_GPI_G1 [endoplasmic reticulum] => palmitate [endoplasmic reticulum membrane] + YJL062W_GPI_G2 [endoplasmic reticulum] | several | - | - | -
YJL062W_ERADM_sec_Sbh1p_Sss1p_Ssh1p_Cdc48p_Ubx2p_Ufd1p_Npl4p_complex: YJL062W GPI G6 M9 ERADM sec Sbh1p Sss1p Ssh1p Cdc48p Ubx2p Ufd1p Npl4p complex | 8 Ubiquitin_for_Transfer [cytoplasm] + YJL062W_GPI_G6_M9_misf_G5 [endoplasmic reticulum] => 8 Ubiquitin [cytoplasm] + YJL062W_GPI_G6_M9_misf_G6 [cytoplasm] | several | - | - | -
YJL062W_ERAD7A_sec_Dsk2p_Rad23p_Png1p_Uba1p_complex: YJL062W GPI G6 M9 ERAD sec Dsk2p Rad23p Png1p Uba1p complex | YJL062W_GPI_G6_M9_misf_G6 [cytoplasm] => 8 N-acetyl-alpha-D-glucosamine 1-phosphate [cytoplasm] + 28 D-mannose [endoplasmic reticulum] + YJL062W_misfolding [cytoplasm] | several | - | - | -
YJL062W_COPII_ERGL_sec_Sec13p_Sec31p_Sec16p_Sed4p_Sec5p_Sec17p_complex: YJL062W_GPI_G6_M8_COPII_GPI_ERGLB_Sec13p_Sec31p_Sec16p_Sed4p_Sec5p_Sec17p COPII formation | YJL062W_GPI_G6_M8_GPI_G1_COP [endoplasmic reticulum] => YJL062W_GPI_G6_M8_GPI_G2_COP [cytoplasm] | several | - | - | -
YJL062W_COPII_ERGL_sec_Ypt1p_Uso1p_bug1p_Bet3p_Bet5p_Trs20p_Trs23p_Trs31p_Trs33p_complex: YJL062W_GPI_G6_M8_COPII_GPI_ERGLB_Ypt1p_Uso1p_bug1p_Bet3p_Bet5p_Trs20p_Trs23p_Trs31p_Trs33p COPII fusion | H2O [cytoplasm] + GTP [cytoplasm] + YJL062W_GPI_G6_M8_GPI_G2_COP [cytoplasm] => H+ [cytoplasm] + phosphate [cytoplasm] + GDP [cytoplasm] + YJL062W_GPI_G6_M8 [Golgi] | several | - | - | -
YJL062W_GLER_COPI_formation_sec_Arf1p_Gea1p_Gea2p_Rer1p_Erd2p_Cop1p_Sec26p_Sec27p_Sec21p_Ret2p_Sec28p_Ret3p_complex: YJL062W GPI G6 M8 GNG G4 mature GLER COPI formation Arf1p Gea1p Gea2p Rer1p Erd2p Cop1p Sec26p Sec27p Sec21p Ret2p Sec28p Ret3p | 2 H2O [cytoplasm] + 2 GTP [cytoplasm] + YJL062W_GPI_G6_M8_GNG_G4_mature [Golgi] => 2 H+ [cytoplasm] + 2 phosphate [cytoplasm] + 2 GDP [cytoplasm] + YJL062W_GPI_G6_M8_GNG_G4_mature_COPI_G1 [cytoplasm] | several | - | - | -
YJL062W_GLER_COPI_uncoating_and_fission_sec_Rer1p_Ret2p_Cop1p_Sec27p_Sec21p_Bet1p_complex: YJL062W GPI G6 M8 GNG G4 mature GLER COPI uncoating and fission Rer1p Ret2p Cop1p Sec27p Sec21p Bet1p | YJL062W_GPI_G6_M8_GNG_G4_mature_COPI_G1 [cytoplasm] => YJL062W_mature [endoplasmic reticulum] | several | - | - | -
YJL062W_GLER3_Final_demand: YJL062W_GPI_G6_M8_GNG_G4_mature_GLER3_final demand | YJL062W_mature [endoplasmic reticulum] => YJL062W_folding [endoplasmic reticulum membrane] | several | - | - | -
r_4710_1_complex_formation | YJL062W_folding [endoplasmic reticulum membrane] => r_4710_1_complex [cytoplasm] | several | - | - | -
YJL071W_importing_m: Importing YJL071W into m | YJL071W_peptide [cytoplasm] => YJL071W_peptide [mitochondrion] | several | - | - | -
YJL071W_subunit_export_m: export YJL071W subunit from m | YJL071W_subunit [mitochondrion] => YJL071W_subunit [cytoplasm] | several | - | - | -
YJL091C_Post_translation_PSTB_sec_Get1_Get2_complex | YJL091C_translocate_2 [cytoplasm] => YJL091C [endoplasmic reticulum] | several | - | - | -
YJL091C_GPIRII_sec_Bst1p_complex: YJL091C_GPI_removes the acyl chain from the inositol_Bst1p | YJL091C_GPI_G1 [endoplasmic reticulum] => palmitate [endoplasmic reticulum membrane] + YJL091C_GPI_G2 [endoplasmic reticulum] | several | - | - | -
YJL091C_ERADM_sec_Sbh1p_Sss1p_Ssh1p_Cdc48p_Ubx2p_Ufd1p_Npl4p_complex: YJL091C GPI G6 ERADM sec Sbh1p Sss1p Ssh1p Cdc48p Ubx2p Ufd1p Npl4p complex | 8 Ubiquitin_for_Transfer [cytoplasm] + YJL091C_GPI_G6_misf_G5 [endoplasmic reticulum] => 8 Ubiquitin [cytoplasm] + YJL091C_GPI_G6_misf_G6 [cytoplasm] | several | - | - | -
YJL091C_COPII_ERGL_sec_Sec13p_Sec31p_Sec16p_Sed4p_Sec5p_Sec17p_complex: YJL091C_GPI_G6_COPII_GPI_ERGLB_Sec13p_Sec31p_Sec16p_Sed4p_Sec5p_Sec17p COPII formation | YJL091C_GPI_G6_GPI_G1_COP [endoplasmic reticulum] => YJL091C_GPI_G6_GPI_G2_COP [cytoplasm] | several | - | - | -
YJL091C_COPII_ERGL_sec_Ypt1p_Uso1p_bug1p_Bet3p_Bet5p_Trs20p_Trs23p_Trs31p_Trs33p_complex: YJL091C_GPI_G6_COPII_GPI_ERGLB_Ypt1p_Uso1p_bug1p_Bet3p_Bet5p_Trs20p_Trs23p_Trs31p_Trs33p COPII fusion | H2O [cytoplasm] + GTP [cytoplasm] + YJL091C_GPI_G6_GPI_G2_COP [cytoplasm] => H+ [cytoplasm] + phosphate [cytoplasm] + GDP [cytoplasm] + YJL091C_GPI_G6 [Golgi] | several | - | - | -
YJL091C_GLER_COPI_formation_sec_Arf1p_Gea1p_Gea2p_Rer1p_Erd2p_Cop1p_Sec26p_Sec27p_Sec21p_Ret2p_Sec28p_Ret3p_complex: YJL091C GPI G6 mature GLER COPI formation Arf1p Gea1p Gea2p Rer1p Erd2p Cop1p Sec26p Sec27p Sec21p Ret2p Sec28p Ret3p | 2 H2O [cytoplasm] + 2 GTP [cytoplasm] + YJL091C_GPI_G6_mature [Golgi] => 2 H+ [cytoplasm] + 2 phosphate [cytoplasm] + 2 GDP [cytoplasm] + YJL091C_GPI_G6_mature_COPI_G1 [cytoplasm] | several | - | - | -
YJL091C_GLER_COPI_uncoating_and_fission_sec_Rer1p_Ret2p_Cop1p_Sec27p_Sec21p_Bet1p_complex: YJL091C GPI G6 mature GLER COPI uncoating and fission Rer1p Ret2p Cop1p Sec27p Sec21p Bet1p | YJL091C_GPI_G6_mature_COPI_G1 [cytoplasm] => YJL091C_mature [endoplasmic reticulum] | several | - | - | -
YJL091C_GLER3_Final_demand: YJL091C_GPI_G6_mature_GLER3_final demand | YJL091C_mature [endoplasmic reticulum] => YJL091C_folding [endoplasmic reticulum membrane] | several | - | - | -
r_0137_fwd_complex_formation | YJL091C_folding [endoplasmic reticulum membrane] => r_0137_fwd_complex [cytoplasm] | several | - | - | -
r_0137_rvs_complex_formation | YJL091C_folding [endoplasmic reticulum membrane] => r_0137_rvs_complex [cytoplasm] | several | - | - | -
YJL097W_co_translation_TC_sec_SPC_complex: YJL097W Signal peptidase | H2O [cytoplasm] + YJL097W_translocate_3 [cytoplasm] => YJL097W [endoplasmic reticulum] + YJL097W_sp [endoplasmic reticulum] | several | - | - | -
YJL097W_export_sp_to_c: YJL097W_export sp to cytosol | YJL097W_sp [endoplasmic reticulum] => YJL097W_sp [cytoplasm] | several | - | - | -
YJL097W_ERADM_sec_Sbh1p_Sss1p_Ssh1p_Cdc48p_Ubx2p_Ufd1p_Npl4p_complex | 8 Ubiquitin_for_Transfer [cytoplasm] + YJL097W_misf_G5 [endoplasmic reticulum] => 8 Ubiquitin [cytoplasm] + YJL097W_misf_G6 [cytoplasm] | several | - | - | -
YJL097W_COPII_ERGL_sec_Sec13p_Sec31p_Sec16p_Sed4p_Sec5p_Sec17p_complex: YJL097W_COPII_common_ERGLA_Sec12p_Sar1p_Sec23p_Sec24p_Erv29p COPII formation | YJL097W_COP_coated [endoplasmic reticulum] => YJL097W_COP_coated [cytoplasm] | several | - | - | -
YJL097W_COPII_ERGL_sec_Ypt1p_Uso1p_bug1p_Bet3p_Bet5p_Trs20p_Trs23p_Trs31p_Trs33p_complex: YJL097W_COPII_common_ERGLA_Ypt1p_Uso1p_bug1p_Bet3p_Bet5p_Trs20p_Trs23p_Trs31p_Trs33p COPII fusion | H2O [cytoplasm] + GTP [cytoplasm] + YJL097W_COP_coated [cytoplasm] => H+ [cytoplasm] + phosphate [cytoplasm] + GDP [cytoplasm] + YJL097W [Golgi] | several | - | - | -
YJL097W_GLER_COPI_formation_sec_Arf1p_Gea1p_Gea2p_Rer1p_Erd2p_Cop1p_Sec26p_Sec27p_Sec21p_Ret2p_Sec28p_Ret3p_complex: YJL097W mature GLER COPI formation Arf1p Gea1p Gea2p Rer1p Erd2p Cop1p Sec26p Sec27p Sec21p Ret2p Sec28p Ret3p | 2 H2O [cytoplasm] + 2 GTP [cytoplasm] + YJL097W_mature [Golgi] => 2 H+ [cytoplasm] + 2 phosphate [cytoplasm] + 2 GDP [cytoplasm] + YJL097W_mature_COPI_G1 [cytoplasm] | several | - | - | -
YJL097W_GLER_COPI_uncoating_and_fission_sec_Rer1p_Ret2p_Cop1p_Sec27p_Sec21p_Bet1p_complex: YJL097W mature GLER COPI uncoating and fission Rer1p Ret2p Cop1p Sec27p Sec21p Bet1p | YJL097W_mature_COPI_G1 [cytoplasm] => YJL097W_mature [endoplasmic reticulum] | several | - | - | -
YJL097W_GLER3_Final_demand: YJL097W_mature_GLER3_final demand | YJL097W_mature [endoplasmic reticulum] => YJL097W_folding [endoplasmic reticulum membrane] | several | - | - | -
r_2168_fwd_complex_formation | YJL097W_folding [endoplasmic reticulum membrane] => r_2168_fwd_complex [cytoplasm] | several | - | - | -
r_2168_rvs_complex_formation | YJL097W_folding [endoplasmic reticulum membrane] => r_2168_rvs_complex [cytoplasm] | several | - | - | -
r_2169_fwd_complex_formation | YJL097W_folding [endoplasmic reticulum membrane] => r_2169_fwd_complex [cytoplasm] | several | - | - | -
r_2169_rvs_complex_formation | YJL097W_folding [endoplasmic reticulum membrane] => r_2169_rvs_complex [cytoplasm] | several | - | - | -
r_2170_fwd_complex_formation | YJL097W_folding [endoplasmic reticulum membrane] => r_2170_fwd_complex [cytoplasm] | several | - | - | -
r_2170_rvs_complex_formation | YJL097W_folding [endoplasmic reticulum membrane] => r_2170_rvs_complex [cytoplasm] | several | - | - | -
r_2171_fwd_complex_formation | YJL097W_folding [endoplasmic reticulum membrane] => r_2171_fwd_complex [cytoplasm] | several | - | - | -
r_2171_rvs_complex_formation | YJL097W_folding [endoplasmic reticulum membrane] => r_2171_rvs_complex [cytoplasm] | several | - | - | -
r_2172_fwd_complex_formation | YJL097W_folding [endoplasmic reticulum membrane] => r_2172_fwd_complex [cytoplasm] | several | - | - | -
r_2172_rvs_complex_formation | YJL097W_folding [endoplasmic reticulum membrane] => r_2172_rvs_complex [cytoplasm] | several | - | - | -
r_2173_fwd_complex_formation | YJL097W_folding [endoplasmic reticulum membrane] => r_2173_fwd_complex [cytoplasm] | several | - | - | -
r_2173_rvs_complex_formation | YJL097W_folding [endoplasmic reticulum membrane] => r_2173_rvs_complex [cytoplasm] | several | - | - | -
r_2174_fwd_complex_formation | YJL097W_folding [endoplasmic reticulum membrane] => r_2174_fwd_complex [cytoplasm] | several | - | - | -
r_2174_rvs_complex_formation | YJL097W_folding [endoplasmic reticulum membrane] => r_2174_rvs_complex [cytoplasm] | several | - | - | -
YJL100W_Post_translation_PSTA_sec_BIP_NEFS_complex | 15 H2O [cytoplasm] + 15 ATP [cytoplasm] + YJL100W_translocate_3 [cytoplasm] => 15 H+ [cytoplasm] + 15 phosphate [cytoplasm] + 15 ADP [cytoplasm] + YJL100W [endoplasmic reticulum] | several | - | - | -
YJL100W_ERADL_sec_Sbh1p_Sss1p_Ssh1p_Cdc48p_Ubx2p_Ufd1p_Npl4p_complex: YJL100W_Survaliancecplx formation of misfoled protein_Yos9p_Hrd1p_Hrd3p | 8 Ubiquitin_for_Transfer [cytoplasm] + YJL100W_misf_G5 [endoplasmic reticulum] => 8 Ubiquitin [cytoplasm] + YJL100W_misf_G6 [cytoplasm] | several | - | - | -
YJL100W_COPII_ERGL_sec_Sec13p_Sec31p_Sec16p_Sed4p_Sec5p_Sec17p_complex: YJL100W_COPII_common_ERGLA_Sec12p_Sar1p_Sec23p_Sec24p_Erv29p COPII formation | YJL100W_COP_coated [endoplasmic reticulum] => YJL100W_COP_coated [cytoplasm] | several | - | - | -
YJL100W_COPII_ERGL_sec_Ypt1p_Uso1p_bug1p_Bet3p_Bet5p_Trs20p_Trs23p_Trs31p_Trs33p_complex: YJL100W_COPII_common_ERGLA_Ypt1p_Uso1p_bug1p_Bet3p_Bet5p_Trs20p_Trs23p_Trs31p_Trs33p COPII fusion | H2O [cytoplasm] + GTP [cytoplasm] + YJL100W_COP_coated [cytoplasm] => H+ [cytoplasm] + phosphate [cytoplasm] + GDP [cytoplasm] + YJL100W [Golgi] | several | - | - | -
YJL100W_LDSV_sec_Arf1p_Sec3p_Sec5p_Sec6p_Sec8p_Sec10p_Sec15p_Exo70p_Exo84p_Sec4p_Chc1p_Clc1p_complex: YJL100W mature LDSV Arf1p Sec3p Sec5p Sec6p Sec8p Sec10p Sec15p Exo70p Exo84p Sec4p Chc1p Clc1p | H2O [cytoplasm] + GTP [cytoplasm] + YJL100W_mature [Golgi] => H+ [cytoplasm] + phosphate [cytoplasm] + GDP [cytoplasm] + YJL100W_folding [cell envelope] | several | - | - | -
r_2820_1_complex_formation | YJL100W_folding [cell envelope] => r_2820_1_complex [cytoplasm] | several | - | - | -
r_2821_1_complex_formation | YJL100W_folding [cell envelope] => r_2821_1_complex [cytoplasm] | several | - | - | -
r_2822_1_complex_formation | YJL100W_folding [cell envelope] => r_2822_1_complex [cytoplasm] | several | - | - | -
r_2823_1_complex_formation | YJL100W_folding [cell envelope] => r_2823_1_complex [cytoplasm] | several | - | - | -
r_2824_1_complex_formation | YJL100W_folding [cell envelope] => r_2824_1_complex [cytoplasm] | several | - | - | -
r_2825_1_complex_formation | YJL100W_folding [cell envelope] => r_2825_1_complex [cytoplasm] | several | - | - | -
r_2826_1_complex_formation | YJL100W_folding [cell envelope] => r_2826_1_complex [cytoplasm] | several | - | - | -
r_2827_1_complex_formation | YJL100W_folding [cell envelope] => r_2827_1_complex [cytoplasm] | several | - | - | -
r_2828_complex_formation | YJL100W_folding [cell envelope] => r_2828_complex [cytoplasm] | several | - | - | -
r_2829_complex_formation | YJL100W_folding [cell envelope] => r_2829_complex [cytoplasm] | several | - | - | -
r_2830_complex_formation | YJL100W_folding [cell envelope] => r_2830_complex [cytoplasm] | several | - | - | -
r_2831_complex_formation | YJL100W_folding [cell envelope] => r_2831_complex [cytoplasm] | several | - | - | -
r_2832_complex_formation | YJL100W_folding [cell envelope] => r_2832_complex [cytoplasm] | several | - | - | -
r_2833_complex_formation | YJL100W_folding [cell envelope] => r_2833_complex [cytoplasm] | several | - | - | -
r_2834_complex_formation | YJL100W_folding [cell envelope] => r_2834_complex [cytoplasm] | several | - | - | -
r_2835_complex_formation | YJL100W_folding [cell envelope] => r_2835_complex [cytoplasm] | several | - | - | -
YJL129C_co_translation_TC_sec_SPC_complex: YJL129C Signal peptidase | H2O [cytoplasm] + YJL129C_translocate_3 [cytoplasm] => YJL129C [endoplasmic reticulum] + YJL129C_sp [endoplasmic reticulum] | several | - | - | -
YJL129C_export_sp_to_c: YJL129C_export sp to cytosol | YJL129C_sp [endoplasmic reticulum] => YJL129C_sp [cytoplasm] | several | - | - | -
YJL129C_ERADL_sec_Sbh1p_Sss1p_Ssh1p_Cdc48p_Ubx2p_Ufd1p_Npl4p_complex: YJL129C_M9_Survaliancecplx formation of misfoled protein_Yos9p_Hrd1p_Hrd3p | 8 Ubiquitin_for_Transfer [cytoplasm] + YJL129C_M9_misf_G5 [endoplasmic reticulum] => 8 Ubiquitin [cytoplasm] + YJL129C_M9_misf_G6 [cytoplasm] | several | - | - | -
YJL129C_ERAD7A_sec_Dsk2p_Rad23p_Png1p_Uba1p_complex: YJL129C M9 ERAD sec Dsk2p Rad23p Png1p Uba1p complex | YJL129C_M9_misf_G6 [cytoplasm] => 30 N-acetyl-alpha-D-glucosamine 1-phosphate [cytoplasm] + 105 D-mannose [endoplasmic reticulum] + YJL129C_misfolding [cytoplasm] | several | - | - | -
YJL129C_COPII_ERGL_sec_Sec13p_Sec31p_Sec16p_Sed4p_Sec5p_Sec17p_complex: YJL129C_M8_COPII_common_ERGLA_Sec12p_Sar1p_Sec23p_Sec24p_Erv29p COPII formation | YJL129C_M8_COP_coated [endoplasmic reticulum] => YJL129C_M8_COP_coated [cytoplasm] | several | - | - | -
YJL129C_COPII_ERGL_sec_Ypt1p_Uso1p_bug1p_Bet3p_Bet5p_Trs20p_Trs23p_Trs31p_Trs33p_complex: YJL129C_M8_COPII_common_ERGLA_Ypt1p_Uso1p_bug1p_Bet3p_Bet5p_Trs20p_Trs23p_Trs31p_Trs33p COPII fusion | H2O [cytoplasm] + GTP [cytoplasm] + YJL129C_M8_COP_coated [cytoplasm] => H+ [cytoplasm] + phosphate [cytoplasm] + GDP [cytoplasm] + YJL129C_M8 [Golgi] | several | - | - | -
YJL129C_LDSV_sec_Arf1p_Sec3p_Sec5p_Sec6p_Sec8p_Sec10p_Sec15p_Exo70p_Exo84p_Sec4p_Chc1p_Clc1p_complex: YJL129C M8 GNG G4 mature LDSV Arf1p Sec3p Sec5p Sec6p Sec8p Sec10p Sec15p Exo70p Exo84p Sec4p Chc1p Clc1p | H2O [cytoplasm] + GTP [cytoplasm] + YJL129C_M8_GNG_G4_mature [Golgi] => H+ [cytoplasm] + phosphate [cytoplasm] + GDP [cytoplasm] + YJL129C_folding [cell envelope] | several | - | - | -
r_1249_2_fwd_complex_formation | YJL129C_folding [cell envelope] => r_1249_2_fwd_complex [cytoplasm] | several | - | - | -
r_1249_2_rvs_complex_formation | YJL129C_folding [cell envelope] => r_1249_2_rvs_complex [cytoplasm] | several | - | - | -
YJL133W_importing_m: Importing YJL133W into m | YJL133W_peptide [cytoplasm] => YJL133W_peptide [mitochondrion] | several | - | - | -
YJL133W_subunit_export_m: export YJL133W subunit from m | YJL133W_subunit [mitochondrion] => YJL133W_subunit [cytoplasm] | several | - | - | -
YJL134W_Post_translation_PSTA_sec_BIP_NEFS_complex | 10 H2O [cytoplasm] + 10 ATP [cytoplasm] + YJL134W_translocate_3 [cytoplasm] => 10 H+ [cytoplasm] + 10 phosphate [cytoplasm] + 10 ADP [cytoplasm] + YJL134W [endoplasmic reticulum] | several | - | - | -
YJL134W_ERADM_sec_Sbh1p_Sss1p_Ssh1p_Cdc48p_Ubx2p_Ufd1p_Npl4p_complex | 8 Ubiquitin_for_Transfer [cytoplasm] + YJL134W_misf_G5 [endoplasmic reticulum] => 8 Ubiquitin [cytoplasm] + YJL134W_misf_G6 [cytoplasm] | several | - | - | -
YJL134W_COPII_ERGL_sec_Sec13p_Sec31p_Sec16p_Sed4p_Sec5p_Sec17p_complex: YJL134W_COPII_common_ERGLA_Sec12p_Sar1p_Sec23p_Sec24p_Erv29p COPII formation | YJL134W_COP_coated [endoplasmic reticulum] => YJL134W_COP_coated [cytoplasm] | several | - | - | -
YJL134W_COPII_ERGL_sec_Ypt1p_Uso1p_bug1p_Bet3p_Bet5p_Trs20p_Trs23p_Trs31p_Trs33p_complex: YJL134W_COPII_common_ERGLA_Ypt1p_Uso1p_bug1p_Bet3p_Bet5p_Trs20p_Trs23p_Trs31p_Trs33p COPII fusion | H2O [cytoplasm] + GTP [cytoplasm] + YJL134W_COP_coated [cytoplasm] => H+ [cytoplasm] + phosphate [cytoplasm] + GDP [cytoplasm] + YJL134W [Golgi] | several | - | - | -
YJL134W_GLER_COPI_formation_sec_Arf1p_Gea1p_Gea2p_Rer1p_Erd2p_Cop1p_Sec26p_Sec27p_Sec21p_Ret2p_Sec28p_Ret3p_complex: YJL134W mature GLER COPI formation Arf1p Gea1p Gea2p Rer1p Erd2p Cop1p Sec26p Sec27p Sec21p Ret2p Sec28p Ret3p | 2 H2O [cytoplasm] + 2 GTP [cytoplasm] + YJL134W_mature [Golgi] => 2 H+ [cytoplasm] + 2 phosphate [cytoplasm] + 2 GDP [cytoplasm] + YJL134W_mature_COPI_G1 [cytoplasm] | several | - | - | -
YJL134W_GLER_COPI_uncoating_and_fission_sec_Rer1p_Ret2p_Cop1p_Sec27p_Sec21p_Bet1p_complex: YJL134W mature GLER COPI uncoating and fission Rer1p Ret2p Cop1p Sec27p Sec21p Bet1p | YJL134W_mature_COPI_G1 [cytoplasm] => YJL134W_mature [endoplasmic reticulum] | several | - | - | -
YJL134W_GLER3_Final_demand: YJL134W_mature_GLER3_final demand | YJL134W_mature [endoplasmic reticulum] => YJL134W_folding [endoplasmic reticulum membrane] | several | - | - | -
r_1004_1_complex_formation | YJL134W_folding [endoplasmic reticulum membrane] => r_1004_1_complex [cytoplasm] | several | - | - | -
r_1005_1_complex_formation | YJL134W_folding [endoplasmic reticulum membrane] => r_1005_1_complex [cytoplasm] | several | - | - | -
YJL137C_Post_translation_PSTA_sec_BIP_NEFS_complex | 10 H2O [cytoplasm] + 10 ATP [cytoplasm] + YJL137C_translocate_3 [cytoplasm] => 10 H+ [cytoplasm] + 10 phosphate [cytoplasm] + 10 ADP [cytoplasm] + YJL137C [endoplasmic reticulum] | several | - | - | -
YJL137C_ERADL_sec_Sbh1p_Sss1p_Ssh1p_Cdc48p_Ubx2p_Ufd1p_Npl4p_complex: YJL137C_OG_M1_Survaliancecplx formation of misfoled protein_Yos9p_Hrd1p_Hrd3p | 8 Ubiquitin_for_Transfer [cytoplasm] + YJL137C_OG_M1_misf_G5 [endoplasmic reticulum] => 8 Ubiquitin [cytoplasm] + YJL137C_OG_M1_misf_G6 [cytoplasm] | several | - | - | -
YJL137C_ERAD7B_sec_Dsk2p_Rad23p_Png1p_Uba1p_complex: YJL137C OG M1 ERAD sec Dsk2p Rad23p Png1p Uba1p complex | YJL137C_OG_M1_misf_G6 [cytoplasm] => 3 D-mannose [endoplasmic reticulum] + YJL137C_misfolding [cytoplasm] | several | - | - | -
YJL137C_COPII_ERGL_sec_Sec13p_Sec31p_Sec16p_Sed4p_Sec5p_Sec17p_complex: YJL137C_OG_M1_COPII_common_ERGLA_Sec12p_Sar1p_Sec23p_Sec24p_Erv29p COPII formation | YJL137C_OG_M1_COP_coated [endoplasmic reticulum] => YJL137C_OG_M1_COP_coated [cytoplasm] | several | - | - | -
YJL137C_COPII_ERGL_sec_Ypt1p_Uso1p_bug1p_Bet3p_Bet5p_Trs20p_Trs23p_Trs31p_Trs33p_complex: YJL137C_OG_M1_COPII_common_ERGLA_Ypt1p_Uso1p_bug1p_Bet3p_Bet5p_Trs20p_Trs23p_Trs31p_Trs33p COPII fusion | H2O [cytoplasm] + GTP [cytoplasm] + YJL137C_OG_M1_COP_coated [cytoplasm] => H+ [cytoplasm] + phosphate [cytoplasm] + GDP [cytoplasm] + YJL137C_OG_M1 [Golgi] | several | - | - | -
YJL137C_transportFromGolgiToOthercompartment: YJL137C OG M1 GOG G2 mature transportFromGolgiToOthercompartment | YJL137C_OG_M1_GOG_G2_mature [Golgi] => YJL137C_folding [cytoplasm] | several | - | - | -
r_0510_3_complex_formation | YJL137C_folding [cytoplasm] + 4 YLR258W_folding [nucleus] => r_0510_3_complex [cytoplasm] | several | - | - | -
YJL139C_co_translation_TC_sec_SPC_complex: YJL139C Signal peptidase | H2O [cytoplasm] + YJL139C_translocate_3 [cytoplasm] => YJL139C [endoplasmic reticulum] + YJL139C_sp [endoplasmic reticulum] | several | - | - | -
YJL139C_export_sp_to_c: YJL139C_export sp to cytosol | YJL139C_sp [endoplasmic reticulum] => YJL139C_sp [cytoplasm] | several | - | - | -
YJL139C_ERADL_sec_Sbh1p_Sss1p_Ssh1p_Cdc48p_Ubx2p_Ufd1p_Npl4p_complex: YJL139C_M9_Survaliancecplx formation of misfoled protein_Yos9p_Hrd1p_Hrd3p | 8 Ubiquitin_for_Transfer [cytoplasm] + YJL139C_M9_misf_G5 [endoplasmic reticulum] => 8 Ubiquitin [cytoplasm] + YJL139C_M9_misf_G6 [cytoplasm] | several | - | - | -
YJL139C_ERAD7A_sec_Dsk2p_Rad23p_Png1p_Uba1p_complex: YJL139C M9 ERAD sec Dsk2p Rad23p Png1p Uba1p complex | YJL139C_M9_misf_G6 [cytoplasm] => 10 N-acetyl-alpha-D-glucosamine 1-phosphate [cytoplasm] + 35 D-mannose [endoplasmic reticulum] + YJL139C_misfolding [cytoplasm] | several | - | - | -
YJL139C_COPII_ERGL_sec_Sec13p_Sec31p_Sec16p_Sed4p_Sec5p_Sec17p_complex: YJL139C_M8_COPII_common_ERGLA_Sec12p_Sar1p_Sec23p_Sec24p_Erv29p COPII formation | YJL139C_M8_COP_coated [endoplasmic reticulum] => YJL139C_M8_COP_coated [cytoplasm] | several | - | - | -
YJL139C_COPII_ERGL_sec_Ypt1p_Uso1p_bug1p_Bet3p_Bet5p_Trs20p_Trs23p_Trs31p_Trs33p_complex: YJL139C_M8_COPII_common_ERGLA_Ypt1p_Uso1p_bug1p_Bet3p_Bet5p_Trs20p_Trs23p_Trs31p_Trs33p COPII fusion | H2O [cytoplasm] + GTP [cytoplasm] + YJL139C_M8_COP_coated [cytoplasm] => H+ [cytoplasm] + phosphate [cytoplasm] + GDP [cytoplasm] + YJL139C_M8 [Golgi] | several | - | - | -
YJL139C_transportFromGolgiToOthercompartment: YJL139C M8 GNG G4 mature transportFromGolgiToOthercompartment | YJL139C_M8_GNG_G4_mature [Golgi] => YJL139C_folding [Golgi membrane] | several | - | - | -
r_0192_4_complex_formation | YJL139C_folding [Golgi membrane] => r_0192_4_complex [cytoplasm] | several | - | - | -
YJL166W_importing_m: Importing YJL166W into m | YJL166W_peptide [cytoplasm] => YJL166W_peptide [mitochondrion] | several | - | - | -
YJL166W_subunit_export_m: export YJL166W subunit from m | YJL166W_subunit [mitochondrion] => YJL166W_subunit [cytoplasm] | several | - | - | -
YJL168C_importing_n: Importing YJL168C into n | YJL168C_peptide [cytoplasm] => YJL168C_peptide [nucleus] | several | - | - | -
YJL168C_subunit_export_n: export YJL168C subunit from n | YJL168C_subunit [nucleus] => YJL168C_subunit [cytoplasm] | several | - | - | -
YJL180C_importing_m: Importing YJL180C into m | YJL180C_peptide [cytoplasm] => YJL180C_peptide [mitochondrion] | several | - | - | -
YJL180C_subunit_export_m: export YJL180C subunit from m | YJL180C_subunit [mitochondrion] => YJL180C_subunit [cytoplasm] | several | - | - | -
YJL196C_Post_translation_PSTA_sec_BIP_NEFS_complex | 8 H2O [cytoplasm] + 8 ATP [cytoplasm] + YJL196C_translocate_3 [cytoplasm] => 8 H+ [cytoplasm] + 8 phosphate [cytoplasm] + 8 ADP [cytoplasm] + YJL196C [endoplasmic reticulum] | several | - | - | -
YJL196C_ERADM_sec_Sbh1p_Sss1p_Ssh1p_Cdc48p_Ubx2p_Ufd1p_Npl4p_complex | 8 Ubiquitin_for_Transfer [cytoplasm] + YJL196C_misf_G5 [endoplasmic reticulum] => 8 Ubiquitin [cytoplasm] + YJL196C_misf_G6 [cytoplasm] | several | - | - | -
YJL196C_COPII_ERGL_sec_Sec13p_Sec31p_Sec16p_Sed4p_Sec5p_Sec17p_complex: YJL196C_COPII_common_ERGLA_Sec12p_Sar1p_Sec23p_Sec24p_Erv29p COPII formation | YJL196C_COP_coated [endoplasmic reticulum] => YJL196C_COP_coated [cytoplasm] | several | - | - | -
YJL196C_COPII_ERGL_sec_Ypt1p_Uso1p_bug1p_Bet3p_Bet5p_Trs20p_Trs23p_Trs31p_Trs33p_complex: YJL196C_COPII_common_ERGLA_Ypt1p_Uso1p_bug1p_Bet3p_Bet5p_Trs20p_Trs23p_Trs31p_Trs33p COPII fusion | H2O [cytoplasm] + GTP [cytoplasm] + YJL196C_COP_coated [cytoplasm] => H+ [cytoplasm] + phosphate [cytoplasm] + GDP [cytoplasm] + YJL196C [Golgi] | several | - | - | -
YJL196C_GLER_COPI_formation_sec_Arf1p_Gea1p_Gea2p_Rer1p_Erd2p_Cop1p_Sec26p_Sec27p_Sec21p_Ret2p_Sec28p_Ret3p_complex: YJL196C mature GLER COPI formation Arf1p Gea1p Gea2p Rer1p Erd2p Cop1p Sec26p Sec27p Sec21p Ret2p Sec28p Ret3p | 2 H2O [cytoplasm] + 2 GTP [cytoplasm] + YJL196C_mature [Golgi] => 2 H+ [cytoplasm] + 2 phosphate [cytoplasm] + 2 GDP [cytoplasm] + YJL196C_mature_COPI_G1 [cytoplasm] | several | - | - | -
YJL196C_GLER_COPI_uncoating_and_fission_sec_Rer1p_Ret2p_Cop1p_Sec27p_Sec21p_Bet1p_complex: YJL196C mature GLER COPI uncoating and fission Rer1p Ret2p Cop1p Sec27p Sec21p Bet1p | YJL196C_mature_COPI_G1 [cytoplasm] => YJL196C_mature [endoplasmic reticulum] | several | - | - | -
YJL198W_Post_translation_PSTA_sec_BIP_NEFS_complex | 22 H2O [cytoplasm] + 22 ATP [cytoplasm] + YJL198W_translocate_3 [cytoplasm] => 22 H+ [cytoplasm] + 22 phosphate [cytoplasm] + 22 ADP [cytoplasm] + YJL198W [endoplasmic reticulum] | several | - | - | -
YJL198W_ERADL_sec_Sbh1p_Sss1p_Ssh1p_Cdc48p_Ubx2p_Ufd1p_Npl4p_complex: YJL198W_Survaliancecplx formation of misfoled protein_Yos9p_Hrd1p_Hrd3p | 8 Ubiquitin_for_Transfer [cytoplasm] + YJL198W_misf_G5 [endoplasmic reticulum] => 8 Ubiquitin [cytoplasm] + YJL198W_misf_G6 [cytoplasm] | several | - | - | -
YJL198W_COPII_ERGL_sec_Sec13p_Sec31p_Sec16p_Sed4p_Sec5p_Sec17p_complex: YJL198W_COPII_common_ERGLA_Sec12p_Sar1p_Sec23p_Sec24p_Erv29p COPII formation | YJL198W_COP_coated [endoplasmic reticulum] => YJL198W_COP_coated [cytoplasm] | several | - | - | -
YJL198W_COPII_ERGL_sec_Ypt1p_Uso1p_bug1p_Bet3p_Bet5p_Trs20p_Trs23p_Trs31p_Trs33p_complex: YJL198W_COPII_common_ERGLA_Ypt1p_Uso1p_bug1p_Bet3p_Bet5p_Trs20p_Trs23p_Trs31p_Trs33p COPII fusion | H2O [cytoplasm] + GTP [cytoplasm] + YJL198W_COP_coated [cytoplasm] => H+ [cytoplasm] + phosphate [cytoplasm] + GDP [cytoplasm] + YJL198W [Golgi] | several | - | - | -
YJL198W_LDSV_sec_Arf1p_Sec3p_Sec5p_Sec6p_Sec8p_Sec10p_Sec15p_Exo70p_Exo84p_Sec4p_Chc1p_Clc1p_complex: YJL198W mature LDSV Arf1p Sec3p Sec5p Sec6p Sec8p Sec10p Sec15p Exo70p Exo84p Sec4p Chc1p Clc1p | H2O [cytoplasm] + GTP [cytoplasm] + YJL198W_mature [Golgi] => H+ [cytoplasm] + phosphate [cytoplasm] + GDP [cytoplasm] + YJL198W_folding [cell envelope] | several | - | - | -
r_1244_3_fwd_complex_formation | YJL198W_folding [cell envelope] => r_1244_3_fwd_complex [cytoplasm] | several | - | - | -
r_1244_3_rvs_complex_formation | YJL198W_folding [cell envelope] => r_1244_3_rvs_complex [cytoplasm] | several | - | - | -
r_3605_2_fwd_complex_formation | YJL198W_folding [cell envelope] => r_3605_2_fwd_complex [cytoplasm] | several | - | - | -
r_3605_2_rvs_complex_formation | YJL198W_folding [cell envelope] => r_3605_2_rvs_complex [cytoplasm] | several | - | - | -
YJL200C_importing_m: Importing YJL200C into m | YJL200C_peptide [cytoplasm] => YJL200C_peptide [mitochondrion] | several | - | - | -
YJL200C_subunit_export_m: export YJL200C subunit from m | YJL200C_subunit [mitochondrion] => YJL200C_subunit [cytoplasm] | several | - | - | -
YJL212C_Post_translation_PSTA_sec_BIP_NEFS_complex | 20 H2O [cytoplasm] + 20 ATP [cytoplasm] + YJL212C_translocate_3 [cytoplasm] => 20 H+ [cytoplasm] + 20 phosphate [cytoplasm] + 20 ADP [cytoplasm] + YJL212C [endoplasmic reticulum] | several | - | - | -
YJL212C_ERADL_sec_Sbh1p_Sss1p_Ssh1p_Cdc48p_Ubx2p_Ufd1p_Npl4p_complex: YJL212C_M9_Survaliancecplx formation of misfoled protein_Yos9p_Hrd1p_Hrd3p | 8 Ubiquitin_for_Transfer [cytoplasm] + YJL212C_M9_misf_G5 [endoplasmic reticulum] => 8 Ubiquitin [cytoplasm] + YJL212C_M9_misf_G6 [cytoplasm] | several | - | - | -
YJL212C_ERAD7A_sec_Dsk2p_Rad23p_Png1p_Uba1p_complex: YJL212C M9 ERAD sec Dsk2p Rad23p Png1p Uba1p complex | YJL212C_M9_misf_G6 [cytoplasm] => 4 N-acetyl-alpha-D-glucosamine 1-phosphate [cytoplasm] + 14 D-mannose [endoplasmic reticulum] + YJL212C_misfolding [cytoplasm] | several | - | - | -
YJL212C_COPII_ERGL_sec_Sec13p_Sec31p_Sec16p_Sed4p_Sec5p_Sec17p_complex: YJL212C_M8_COPII_common_ERGLA_Sec12p_Sar1p_Sec23p_Sec24p_Erv29p COPII formation | YJL212C_M8_COP_coated [endoplasmic reticulum] => YJL212C_M8_COP_coated [cytoplasm] | several | - | - | -
YJL212C_COPII_ERGL_sec_Ypt1p_Uso1p_bug1p_Bet3p_Bet5p_Trs20p_Trs23p_Trs31p_Trs33p_complex: YJL212C_M8_COPII_common_ERGLA_Ypt1p_Uso1p_bug1p_Bet3p_Bet5p_Trs20p_Trs23p_Trs31p_Trs33p COPII fusion | H2O [cytoplasm] + GTP [cytoplasm] + YJL212C_M8_COP_coated [cytoplasm] => H+ [cytoplasm] + phosphate [cytoplasm] + GDP [cytoplasm] + YJL212C_M8 [Golgi] | several | - | - | -
YJL212C_LDSV_sec_Arf1p_Sec3p_Sec5p_Sec6p_Sec8p_Sec10p_Sec15p_Exo70p_Exo84p_Sec4p_Chc1p_Clc1p_complex: YJL212C M8 GNG G4 mature LDSV Arf1p Sec3p Sec5p Sec6p Sec8p Sec10p Sec15p Exo70p Exo84p Sec4p Chc1p Clc1p | H2O [cytoplasm] + GTP [cytoplasm] + YJL212C_M8_GNG_G4_mature [Golgi] => H+ [cytoplasm] + phosphate [cytoplasm] + GDP [cytoplasm] + YJL212C_folding [cell envelope] | several | - | - | -
r_1167_complex_formation | YJL212C_folding [cell envelope] => r_1167_complex [cytoplasm] | several | - | - | -
r_1990_complex_formation | YJL212C_folding [cell envelope] => r_1990_complex [cytoplasm] | several | - | - | -
YJL214W_Post_translation_PSTA_sec_BIP_NEFS_complex | 14 H2O [cytoplasm] + 14 ATP [cytoplasm] + YJL214W_translocate_3 [cytoplasm] => 14 H+ [cytoplasm] + 14 phosphate [cytoplasm] + 14 ADP [cytoplasm] + YJL214W [endoplasmic reticulum] | several | - | - | -
YJL214W_ERADL_sec_Sbh1p_Sss1p_Ssh1p_Cdc48p_Ubx2p_Ufd1p_Npl4p_complex: YJL214W_M9_Survaliancecplx formation of misfoled protein_Yos9p_Hrd1p_Hrd3p | 8 Ubiquitin_for_Transfer [cytoplasm] + YJL214W_M9_misf_G5 [endoplasmic reticulum] => 8 Ubiquitin [cytoplasm] + YJL214W_M9_misf_G6 [cytoplasm] | several | - | - | -
YJL214W_ERAD7A_sec_Dsk2p_Rad23p_Png1p_Uba1p_complex: YJL214W M9 ERAD sec Dsk2p Rad23p Png1p Uba1p complex | YJL214W_M9_misf_G6 [cytoplasm] => 6 N-acetyl-alpha-D-glucosamine 1-phosphate [cytoplasm] + 21 D-mannose [endoplasmic reticulum] + YJL214W_misfolding [cytoplasm] | several | - | - | -
YJL214W_COPII_ERGL_sec_Sec13p_Sec31p_Sec16p_Sed4p_Sec5p_Sec17p_complex: YJL214W_M8_COPII_common_ERGLA_Sec12p_Sar1p_Sec23p_Sec24p_Erv29p COPII formation | YJL214W_M8_COP_coated [endoplasmic reticulum] => YJL214W_M8_COP_coated [cytoplasm] | several | - | - | -
YJL214W_COPII_ERGL_sec_Ypt1p_Uso1p_bug1p_Bet3p_Bet5p_Trs20p_Trs23p_Trs31p_Trs33p_complex: YJL214W_M8_COPII_common_ERGLA_Ypt1p_Uso1p_bug1p_Bet3p_Bet5p_Trs20p_Trs23p_Trs31p_Trs33p COPII fusion | H2O [cytoplasm] + GTP [cytoplasm] + YJL214W_M8_COP_coated [cytoplasm] => H+ [cytoplasm] + phosphate [cytoplasm] + GDP [cytoplasm] + YJL214W_M8 [Golgi] | several | - | - | -
YJL214W_LDSV_sec_Arf1p_Sec3p_Sec5p_Sec6p_Sec8p_Sec10p_Sec15p_Exo70p_Exo84p_Sec4p_Chc1p_Clc1p_complex: YJL214W M8 GNG G4 mature LDSV Arf1p Sec3p Sec5p Sec6p Sec8p Sec10p Sec15p Exo70p Exo84p Sec4p Chc1p Clc1p | H2O [cytoplasm] + GTP [cytoplasm] + YJL214W_M8_GNG_G4_mature [Golgi] => H+ [cytoplasm] + phosphate [cytoplasm] + GDP [cytoplasm] + YJL214W_folding [cell envelope] | several | - | - | -
r_1134_10_complex_formation | YJL214W_folding [cell envelope] => r_1134_10_complex [cytoplasm] | several | - | - | -
r_1139_10_complex_formation | YJL214W_folding [cell envelope] => r_1139_10_complex [cytoplasm] | several | - | - | -
r_1166_12_complex_formation | YJL214W_folding [cell envelope] => r_1166_12_complex [cytoplasm] | several | - | - | -
r_1910_10_fwd_complex_formation | YJL214W_folding [cell envelope] => r_1910_10_fwd_complex [cytoplasm] | several | - | - | -
r_1910_10_rvs_complex_formation | YJL214W_folding [cell envelope] => r_1910_10_rvs_complex [cytoplasm] | several | - | - | -
r_4395_10_fwd_complex_formation | YJL214W_folding [cell envelope] => r_4395_10_fwd_complex [cytoplasm] | several | - | - | -
r_4395_10_rvs_complex_formation | YJL214W_folding [cell envelope] => r_4395_10_rvs_complex [cytoplasm] | several | - | - | -
YJL219W_Post_translation_PSTA_sec_BIP_NEFS_complex | 14 H2O [cytoplasm] + 14 ATP [cytoplasm] + YJL219W_translocate_3 [cytoplasm] => 14 H+ [cytoplasm] + 14 phosphate [cytoplasm] + 14 ADP [cytoplasm] + YJL219W [endoplasmic reticulum] | several | - | - | -
YJL219W_ERADL_sec_Sbh1p_Sss1p_Ssh1p_Cdc48p_Ubx2p_Ufd1p_Npl4p_complex: YJL219W_M9_Survaliancecplx formation of misfoled protein_Yos9p_Hrd1p_Hrd3p | 8 Ubiquitin_for_Transfer [cytoplasm] + YJL219W_M9_misf_G5 [endoplasmic reticulum] => 8 Ubiquitin [cytoplasm] + YJL219W_M9_misf_G6 [cytoplasm] | several | - | - | -
YJL219W_ERAD7A_sec_Dsk2p_Rad23p_Png1p_Uba1p_complex: YJL219W M9 ERAD sec Dsk2p Rad23p Png1p Uba1p complex | YJL219W_M9_misf_G6 [cytoplasm] => 4 N-acetyl-alpha-D-glucosamine 1-phosphate [cytoplasm] + 14 D-mannose [endoplasmic reticulum] + YJL219W_misfolding [cytoplasm] | several | - | - | -
YJL219W_COPII_ERGL_sec_Sec13p_Sec31p_Sec16p_Sed4p_Sec5p_Sec17p_complex: YJL219W_M8_COPII_common_ERGLA_Sec12p_Sar1p_Sec23p_Sec24p_Erv29p COPII formation | YJL219W_M8_COP_coated [endoplasmic reticulum] => YJL219W_M8_COP_coated [cytoplasm] | several | - | - | -
YJL219W_COPII_ERGL_sec_Ypt1p_Uso1p_bug1p_Bet3p_Bet5p_Trs20p_Trs23p_Trs31p_Trs33p_complex: YJL219W_M8_COPII_common_ERGLA_Ypt1p_Uso1p_bug1p_Bet3p_Bet5p_Trs20p_Trs23p_Trs31p_Trs33p COPII fusion | H2O [cytoplasm] + GTP [cytoplasm] + YJL219W_M8_COP_coated [cytoplasm] => H+ [cytoplasm] + phosphate [cytoplasm] + GDP [cytoplasm] + YJL219W_M8 [Golgi] | several | - | - | -